A KEGG organism pathway
Organism: Kwoniella pini (Eukaryotes > Fungi > Basidiomycetes > Tremellomycetes) (part 1 of 8)
Genes are placed on KEGG's reference pathway by orthology. The organism may not use every step.

Reaction sequence 1
1) Acetyl-[acyl-carrier protein] + Malonyl-[acyl-carrier protein] <=> Acetoacetyl-[acp]. Acetyl-[acyl-carrier protein] + Malonyl-[acyl-carrier protein] <=> Acetoacetyl-[acp] + CO2 + Acyl-carrier protein (R04355, EC 2.3.1.86). Catalysed by fatty acid synthase subunit alpha, fungi type: I206_105622 (30171847).
2) Acetoacetyl-[acp] <=> (3R)-3-Hydroxybutanoyl-[acyl-carrier protein]. (3R)-3-Hydroxybutanoyl-[acyl-carrier protein] + NADP+ <=> Acetoacetyl-[acp] + NADPH + H+ (R04533, EC 2.3.1.86). Catalysed by fatty acid synthase subunit alpha, fungi type: I206_105622.
3) (3R)-3-Hydroxybutanoyl-[acyl-carrier protein] <=> But-2-enoyl-[acyl-carrier protein]. (3R)-3-Hydroxybutanoyl-[acyl-carrier protein] <=> But-2-enoyl-[acyl-carrier protein] + H2O (R04428, EC 2.3.1.86). Catalysed by fatty acid synthase subunit beta, fungi type: I206_105621 (30171848).
4) But-2-enoyl-[acyl-carrier protein] <=> Butyryl-[acp]. Butyryl-[acp] + NADP+ <=> But-2-enoyl-[acyl-carrier protein] + NADPH + H+ (R04430, EC 2.3.1.86). Catalysed by fatty acid synthase subunit beta, fungi type: I206_105621.
5) Butyryl-[acp] + Malonyl-[acyl-carrier protein] <=> 3-Oxohexanoyl-[acp]. Butyryl-[acp] + Malonyl-[acyl-carrier protein] <=> 3-Oxohexanoyl-[acp] + CO2 + Acyl-carrier protein (R04952, EC 2.3.1.86). Catalysed by fatty acid synthase subunit alpha, fungi type: I206_105622.
6) 3-Oxohexanoyl-[acp] <=> (3R)-3-Hydroxyhexanoyl-[acyl-carrier protein]. (3R)-3-Hydroxyhexanoyl-[acyl-carrier protein] + NADP+ <=> 3-Oxohexanoyl-[acp] + NADPH + H+ (R04953, EC 2.3.1.86). Catalysed by fatty acid synthase subunit alpha, fungi type: I206_105622.
7) (3R)-3-Hydroxyhexanoyl-[acyl-carrier protein] <=> trans-Hex-2-enoyl-[acp]. (3R)-3-Hydroxyhexanoyl-[acyl-carrier protein] <=> trans-Hex-2-enoyl-[acp] + H2O (R04954, EC 2.3.1.86). Catalysed by fatty acid synthase subunit beta, fungi type: I206_105621.
8) trans-Hex-2-enoyl-[acp] <=> Hexanoyl-[acp]. Hexanoyl-[acp] + NADP+ <=> trans-Hex-2-enoyl-[acp] + NADPH + H+ (R04956, EC 2.3.1.86). Catalysed by fatty acid synthase subunit beta, fungi type: I206_105621.
9) Hexanoyl-[acp] + Malonyl-[acyl-carrier protein] <=> 3-Oxooctanoyl-[acp]. Hexanoyl-[acp] + Malonyl-[acyl-carrier protein] <=> 3-Oxooctanoyl-[acp] + CO2 + Acyl-carrier protein (R04957, EC 2.3.1.86). Catalysed by fatty acid synthase subunit alpha, fungi type: I206_105622.
10) 3-Oxooctanoyl-[acp] <=> (3R)-3-Hydroxyoctanoyl-[acyl-carrier protein]. (3R)-3-Hydroxyoctanoyl-[acyl-carrier protein] + NADP+ <=> 3-Oxooctanoyl-[acp] + NADPH + H+ (R04536, EC 2.3.1.86). Catalysed by fatty acid synthase subunit alpha, fungi type: I206_105622.
11) (3R)-3-Hydroxyoctanoyl-[acyl-carrier protein] <=> trans-Oct-2-enoyl-[acp]. (3R)-3-Hydroxyoctanoyl-[acyl-carrier protein] <=> trans-Oct-2-enoyl-[acp] + H2O (R04537, EC 2.3.1.86). Catalysed by fatty acid synthase subunit beta, fungi type: I206_105621.
12) trans-Oct-2-enoyl-[acp] <=> Octanoyl-[acp]. Octanoyl-[acp] + NADP+ <=> trans-Oct-2-enoyl-[acp] + NADPH + H+ (R04959, EC 2.3.1.86). Catalysed by fatty acid synthase subunit beta, fungi type: I206_105621.
13) Octanoyl-[acp] + Malonyl-[acyl-carrier protein] <=> 3-Oxodecanoyl-[acp]. Octanoyl-[acp] + Malonyl-[acyl-carrier protein] <=> 3-Oxodecanoyl-[acp] + CO2 + Acyl-carrier protein (R04960, EC 2.3.1.86). Catalysed by fatty acid synthase subunit alpha, fungi type: I206_105622.
14) 3-Oxodecanoyl-[acp] <=> (3R)-3-Hydroxydecanoyl-[acyl-carrier protein]. (3R)-3-Hydroxydecanoyl-[acyl-carrier protein] + NADP+ <=> 3-Oxodecanoyl-[acp] + NADPH (R04534, EC 2.3.1.86). Catalysed by fatty acid synthase subunit alpha, fungi type: I206_105622.
15) (3R)-3-Hydroxydecanoyl-[acyl-carrier protein] <=> trans-Dec-2-enoyl-[acp]. (3R)-3-Hydroxydecanoyl-[acyl-carrier protein] <=> trans-Dec-2-enoyl-[acp] + H2O (R04535, EC 2.3.1.86). Catalysed by fatty acid synthase subunit beta, fungi type: I206_105621.
16) trans-Dec-2-enoyl-[acp] <=> Decanoyl-[acp]. Decanoyl-[acp] + NADP+ <=> trans-Dec-2-enoyl-[acp] + NADPH + H+ (R04962, EC 2.3.1.86). Catalysed by fatty acid synthase subunit beta, fungi type: I206_105621.
17) Decanoyl-[acp] + Malonyl-[acyl-carrier protein] <=> 3-Oxododecanoyl-[acp]. Decanoyl-[acp] + Malonyl-[acyl-carrier protein] <=> 3-Oxododecanoyl-[acp] + CO2 + Acyl-carrier protein (R04963, EC 2.3.1.86). Catalysed by fatty acid synthase subunit alpha, fungi type: I206_105622.
18) 3-Oxododecanoyl-[acp] <=> (3R)-3-Hydroxydodecanoyl-[acyl-carrier protein]. (3R)-3-Hydroxydodecanoyl-[acyl-carrier protein] + NADP+ <=> 3-Oxododecanoyl-[acp] + NADPH + H+ (R04964, EC 2.3.1.86). Catalysed by fatty acid synthase subunit alpha, fungi type: I206_105622.
19) (3R)-3-Hydroxydodecanoyl-[acyl-carrier protein] <=> trans-Dodec-2-enoyl-[acp]. (3R)-3-Hydroxydodecanoyl-[acyl-carrier protein] <=> trans-Dodec-2-enoyl-[acp] + H2O (R04965, EC 2.3.1.86). Catalysed by fatty acid synthase subunit beta, fungi type: I206_105621.
20) trans-Dodec-2-enoyl-[acp] <=> Dodecanoyl-[acyl-carrier protein]. Dodecanoyl-[acyl-carrier protein] + NADP+ <=> trans-Dodec-2-enoyl-[acp] + NADPH + H+ (R04725, EC 2.3.1.86). Catalysed by fatty acid synthase subunit beta, fungi type: I206_105621.
21) Dodecanoyl-[acyl-carrier protein] + Malonyl-[acyl-carrier protein] <=> 3-Oxotetradecanoyl-[acp]. Dodecanoyl-[acyl-carrier protein] + Malonyl-[acyl-carrier protein] <=> 3-Oxotetradecanoyl-[acp] + CO2 + Acyl-carrier protein (R04726, EC 2.3.1.86). Catalysed by fatty acid synthase subunit alpha, fungi type: I206_105622.
22) 3-Oxotetradecanoyl-[acp] <=> (3R)-3-Hydroxytetradecanoyl-[acyl-carrier protein]. (3R)-3-Hydroxytetradecanoyl-[acyl-carrier protein] + NADP+ <=> 3-Oxotetradecanoyl-[acp] + NADPH + H+ (R04566, EC 2.3.1.86). Catalysed by fatty acid synthase subunit alpha, fungi type: I206_105622.
23) (3R)-3-Hydroxytetradecanoyl-[acyl-carrier protein] <=> trans-Tetradec-2-enoyl-[acp]. (3R)-3-Hydroxytetradecanoyl-[acyl-carrier protein] <=> trans-Tetradec-2-enoyl-[acp] + H2O (R04568, EC 2.3.1.86). Catalysed by fatty acid synthase subunit beta, fungi type: I206_105621.
24) trans-Tetradec-2-enoyl-[acp] <=> Tetradecanoyl-[acp]. Tetradecanoyl-[acp] + NADP+ <=> trans-Tetradec-2-enoyl-[acp] + NADPH + H+ (R04967, EC 2.3.1.86). Catalysed by fatty acid synthase subunit beta, fungi type: I206_105621.
25) Tetradecanoyl-[acp] + Malonyl-[acyl-carrier protein] <=> 3-Oxohexadecanoyl-[acp]. Tetradecanoyl-[acp] + Malonyl-[acyl-carrier protein] <=> 3-Oxohexadecanoyl-[acp] + CO2 + Acyl-carrier protein (R04968, EC 2.3.1.86). Catalysed by fatty acid synthase subunit alpha, fungi type: I206_105622.
26) 3-Oxohexadecanoyl-[acp] <=> (3R)-3-Hydroxypalmitoyl-[acyl-carrier protein]. (3R)-3-Hydroxypalmitoyl-[acyl-carrier protein] + NADP+ <=> 3-Oxohexadecanoyl-[acp] + NADPH + H+ (R04543, EC 2.3.1.86). Catalysed by fatty acid synthase subunit alpha, fungi type: I206_105622.
27) (3R)-3-Hydroxypalmitoyl-[acyl-carrier protein] <=> trans-Hexadec-2-enoyl-[acp]. (3R)-3-Hydroxypalmitoyl-[acyl-carrier protein] <=> trans-Hexadec-2-enoyl-[acp] + H2O (R04544, EC 2.3.1.86). Catalysed by fatty acid synthase subunit beta, fungi type: I206_105621.
28) trans-Hexadec-2-enoyl-[acp] <=> Hexadecanoyl-[acp]. Hexadecanoyl-[acp] + NADP+ <=> trans-Hexadec-2-enoyl-[acp] + NADPH + H+ (R04970, EC 2.3.1.86). Catalysed by fatty acid synthase subunit beta, fungi type: I206_105621.

Reaction sequence 2
1) Palmitoyl-CoA <=> trans-Hexadec-2-enoyl-CoA. Palmitoyl-CoA + FAD <=> trans-Hexadec-2-enoyl-CoA + FADH2 (R01279, EC 1.3.3.6, 1.3.8.7). Catalysed by acyl-CoA oxidase: I206_105171 (30172288); acyl-CoA dehydrogenase: I206_100769 (30168928), I206_101935 (30175343).
2) trans-Hexadec-2-enoyl-CoA <=> (S)-3-Hydroxyhexadecanoyl-CoA. (S)-3-Hydroxyhexadecanoyl-CoA <=> trans-Hexadec-2-enoyl-CoA + H2O (R04738, EC 4.2.1.17). Catalysed by enoyl-CoA hydratase: I206_103821 (30176142).
3) (S)-3-Hydroxyhexadecanoyl-CoA <=> 3-Oxopalmitoyl-CoA. (S)-3-Hydroxyhexadecanoyl-CoA + NAD+ <=> 3-Oxopalmitoyl-CoA + NADH + H+ (R04737, EC 1.1.1.35). Catalysed by 3-hydroxyacyl-CoA dehydrogenase: I206_106014 (30173206).
4) 3-Oxopalmitoyl-CoA <=> Tetradecanoyl-CoA + Acetyl-CoA. Tetradecanoyl-CoA + Acetyl-CoA <=> CoA + 3-Oxopalmitoyl-CoA (R03991, EC 2.3.1.16). Catalysed by acetyl-CoA acyltransferase 2: I206_101252 (30168439); acetyl-CoA acyltransferase 1: I206_101196 (30168496).
5) Tetradecanoyl-CoA <=> trans-Tetradec-2-enoyl-CoA. Tetradecanoyl-CoA + FAD <=> trans-Tetradec-2-enoyl-CoA + FADH2 (R03990, EC 1.3.3.6, 1.3.8.7). Catalysed by acyl-CoA oxidase: I206_105171; acyl-CoA dehydrogenase: I206_100769, I206_101935.
6) trans-Tetradec-2-enoyl-CoA <=> (S)-3-Hydroxytetradecanoyl-CoA. (S)-3-Hydroxytetradecanoyl-CoA <=> trans-Tetradec-2-enoyl-CoA + H2O (R04740, EC 4.2.1.17). Catalysed by enoyl-CoA hydratase: I206_103821.
7) (S)-3-Hydroxytetradecanoyl-CoA <=> 3-Oxotetradecanoyl-CoA. (S)-3-Hydroxytetradecanoyl-CoA + NAD+ <=> 3-Oxotetradecanoyl-CoA + NADH (R04739, EC 1.1.1.35). Catalysed by 3-hydroxyacyl-CoA dehydrogenase: I206_106014.
8) 3-Oxotetradecanoyl-CoA <=> Lauroyl-CoA + Acetyl-CoA. Lauroyl-CoA + Acetyl-CoA <=> CoA + 3-Oxotetradecanoyl-CoA (R03858, EC 2.3.1.16). Catalysed by acetyl-CoA acyltransferase 2: I206_101252; acetyl-CoA acyltransferase 1: I206_101196.
9) Lauroyl-CoA <=> 2-trans-Dodecenoyl-CoA. Lauroyl-CoA + FAD <=> 2-trans-Dodecenoyl-CoA + FADH2 (R03857, EC 1.3.3.6, 1.3.8.7). Catalysed by acyl-CoA oxidase: I206_105171; acyl-CoA dehydrogenase: I206_100769, I206_101935.
10) 2-trans-Dodecenoyl-CoA <=> (S)-3-Hydroxydodecanoyl-CoA. (S)-3-Hydroxydodecanoyl-CoA <=> 2-trans-Dodecenoyl-CoA + H2O (R04170, EC 4.2.1.17). Catalysed by enoyl-CoA hydratase: I206_103821.
11) (S)-3-Hydroxydodecanoyl-CoA <=> 3-Oxododecanoyl-CoA. (S)-3-Hydroxydodecanoyl-CoA + NAD+ <=> 3-Oxododecanoyl-CoA + NADH + H+ (R04741, EC 1.1.1.35). Catalysed by 3-hydroxyacyl-CoA dehydrogenase: I206_106014.
12) 3-Oxododecanoyl-CoA <=> Decanoyl-CoA + Acetyl-CoA. Decanoyl-CoA + Acetyl-CoA <=> CoA + 3-Oxododecanoyl-CoA (R04742, EC 2.3.1.16). Catalysed by acetyl-CoA acyltransferase 2: I206_101252; acetyl-CoA acyltransferase 1: I206_101196.
13) Decanoyl-CoA <=> trans-Dec-2-enoyl-CoA. Decanoyl-CoA + FAD <=> trans-Dec-2-enoyl-CoA + FADH2 (R04754, EC 1.3.3.6, 1.3.8.7). Catalysed by acyl-CoA oxidase: I206_105171; acyl-CoA dehydrogenase: I206_100769, I206_101935.
14) trans-Dec-2-enoyl-CoA <=> (S)-Hydroxydecanoyl-CoA. (S)-Hydroxydecanoyl-CoA <=> trans-Dec-2-enoyl-CoA + H2O (R04744, EC 4.2.1.17). Catalysed by enoyl-CoA hydratase: I206_103821.
15) (S)-Hydroxydecanoyl-CoA <=> 3-Oxodecanoyl-CoA. (S)-Hydroxydecanoyl-CoA + NAD+ <=> 3-Oxodecanoyl-CoA + NADH + H+ (R04743, EC 1.1.1.35). Catalysed by 3-hydroxyacyl-CoA dehydrogenase: I206_106014.
16) 3-Oxodecanoyl-CoA <=> Octanoyl-CoA + Acetyl-CoA. Octanoyl-CoA + Acetyl-CoA <=> CoA + 3-Oxodecanoyl-CoA (R03778, EC 2.3.1.16). Catalysed by acetyl-CoA acyltransferase 2: I206_101252; acetyl-CoA acyltransferase 1: I206_101196.
17) Octanoyl-CoA <=> trans-Oct-2-enoyl-CoA. Octanoyl-CoA + FAD <=> trans-Oct-2-enoyl-CoA + FADH2 (R03777, EC 1.3.3.6, 1.3.8.7). Catalysed by acyl-CoA oxidase: I206_105171; acyl-CoA dehydrogenase: I206_100769, I206_101935.
18) trans-Oct-2-enoyl-CoA <=> (S)-3-Hydroxyoctanoyl-CoA. (S)-3-Hydroxyoctanoyl-CoA <=> trans-Oct-2-enoyl-CoA + H2O (R04746, EC 4.2.1.17). Catalysed by enoyl-CoA hydratase: I206_103821.
19) (S)-3-Hydroxyoctanoyl-CoA <=> 3-Oxooctanoyl-CoA. (S)-3-Hydroxyoctanoyl-CoA + NAD+ <=> 3-Oxooctanoyl-CoA + NADH + H+ (R04745, EC 1.1.1.35). Catalysed by 3-hydroxyacyl-CoA dehydrogenase: I206_106014.
20) 3-Oxooctanoyl-CoA <=> Hexanoyl-CoA + Acetyl-CoA. Hexanoyl-CoA + Acetyl-CoA <=> CoA + 3-Oxooctanoyl-CoA (R04747, EC 2.3.1.16). Catalysed by acetyl-CoA acyltransferase 2: I206_101252; acetyl-CoA acyltransferase 1: I206_101196.
21) Hexanoyl-CoA <=> trans-Hex-2-enoyl-CoA. Hexanoyl-CoA + FAD <=> trans-Hex-2-enoyl-CoA + FADH2 (R04751, EC 1.3.3.6, 1.3.8.5, 1.3.8.7). Catalysed by acyl-CoA oxidase: I206_105171; acyl-CoA dehydrogenase: I206_100769, I206_101935; short-chain 2-methylacyl-CoA dehydrogenase: I206_104907 (30170816).
22) trans-Hex-2-enoyl-CoA <=> (S)-Hydroxyhexanoyl-CoA. (S)-Hydroxyhexanoyl-CoA <=> trans-Hex-2-enoyl-CoA + H2O (R04749, EC 4.2.1.17). Catalysed by enoyl-CoA hydratase: I206_103821.
23) (S)-Hydroxyhexanoyl-CoA <=> 3-Oxohexanoyl-CoA. (S)-Hydroxyhexanoyl-CoA + NAD+ <=> 3-Oxohexanoyl-CoA + NADH + H+ (R04748, EC 1.1.1.35). Catalysed by 3-hydroxyacyl-CoA dehydrogenase: I206_106014.
24) 3-Oxohexanoyl-CoA <=> Butanoyl-CoA + Acetyl-CoA. Acetyl-CoA + Butanoyl-CoA <=> CoA + 3-Oxohexanoyl-CoA (R01177, EC 2.3.1.16, 2.3.1.9). Catalysed by acetyl-CoA C-acetyltransferase: I206_102388 (30171104); acetyl-CoA acyltransferase 2: I206_101252; acetyl-CoA acyltransferase 1: I206_101196.
25) Butanoyl-CoA <=> Crotonoyl-CoA. Butanoyl-CoA + FAD <=> FADH2 + Crotonoyl-CoA (R01175, EC 1.3.3.6, 1.3.8.7). Catalysed by acyl-CoA oxidase: I206_105171; acyl-CoA dehydrogenase: I206_100769, I206_101935; short-chain 2-methylacyl-CoA dehydrogenase: I206_104907.
26) Crotonoyl-CoA <=> (S)-3-Hydroxybutanoyl-CoA. (S)-3-Hydroxybutanoyl-CoA <=> Crotonoyl-CoA + H2O (R03026, EC 4.2.1.17). Catalysed by enoyl-CoA hydratase: I206_103821.
27) (S)-3-Hydroxybutanoyl-CoA <=> Acetoacetyl-CoA. (S)-3-Hydroxybutanoyl-CoA + NAD+ <=> Acetoacetyl-CoA + NADH + H+ (R01975, EC 1.1.1.35). Catalysed by 3-hydroxyacyl-CoA dehydrogenase: I206_106014.
28) Acetoacetyl-CoA <=> Acetyl-CoA. 2 Acetyl-CoA <=> CoA + Acetoacetyl-CoA (R00238, EC 2.3.1.16, 2.3.1.9). Catalysed by acetyl-CoA C-acetyltransferase: I206_102388; acetyl-CoA acyltransferase 2: I206_101252; acetyl-CoA acyltransferase 1: I206_101196.

Reaction sequence 3
1) trans,trans-Farnesyl diphosphate <=> Presqualene diphosphate. 2 trans,trans-Farnesyl diphosphate <=> Diphosphate + Presqualene diphosphate (R00702, EC 2.5.1.21). Catalysed by farnesyl-diphosphate farnesyltransferase: I206_102396 (30171112).
2) Presqualene diphosphate <=> Squalene. Presqualene diphosphate + NADPH + H+ <=> Diphosphate + Squalene + NADP+ (R02872, EC 2.5.1.21). Catalysed by farnesyl-diphosphate farnesyltransferase: I206_102396.
3) Squalene <=> (S)-2,3-Epoxysqualene. Squalene + Oxygen + [Reduced NADPH---hemoprotein reductase] <=> (S)-2,3-Epoxysqualene + [Oxidized NADPH---hemoprotein reductase] + H2O (R02874, EC 1.14.14.17). Catalysed by squalene monooxygenase: I206_104476 (30170375).
4) (S)-2,3-Epoxysqualene <=> Lanosterol (R03199, EC 5.4.99.7). Catalysed by lanosterol synthase: I206_104763 (30170670).
5) Lanosterol <=> 4,4-Dimethyl-5alpha-cholesta-8,14,24-trien-3beta-ol. Lanosterol + 3 [Reduced NADPH---hemoprotein reductase] + 3 Oxygen <=> 4,4-Dimethyl-5alpha-cholesta-8,14,24-trien-3beta-ol + Formate + 3 [Oxidized NADPH---hemoprotein reductase] + 4 H2O (R05640, EC 1.14.14.154). Catalysed by sterol 14alpha-demethylase: I206_104368 (30172422).
6) 4,4-Dimethyl-5alpha-cholesta-8,14,24-trien-3beta-ol <=> 14-Demethyllanosterol. 14-Demethyllanosterol + NADP+ <=> 4,4-Dimethyl-5alpha-cholesta-8,14,24-trien-3beta-ol + NADPH + H+ (R05639, EC 1.3.1.70). Catalysed by Delta14-sterol reductase: I206_104345 (30172446).
7) 14-Demethyllanosterol <=> 4alpha-Methylzymosterol-4-carboxylate. 14-Demethyllanosterol + 6 Ferrocytochrome b5 + 3 Oxygen + 6 H+ <=> 4alpha-Methylzymosterol-4-carboxylate + 6 Ferricytochrome b5 + 4 H2O (R07509, EC 1.14.18.9). Catalysed by methylsterol monooxygenase: I206_100208 (30169486).
8) 4alpha-Methylzymosterol-4-carboxylate <=> 3-Keto-4-methylzymosterol. 4alpha-Methylzymosterol-4-carboxylate + NADP+ <=> 3-Keto-4-methylzymosterol + NADPH + H+ + CO2 (R07494, EC 1.1.1.170). Catalysed by sterol-4alpha-carboxylate 3-dehydrogenase (decarboxylating): I206_101816 (30175463).
9) 3-Keto-4-methylzymosterol <=> 4alpha-Methylzymosterol. 3-Keto-4-methylzymosterol + NADPH + H+ <=> 4alpha-Methylzymosterol + NADP+ (R07495, EC 1.1.1.270). Catalysed by 3-keto steroid reductase: I206_106459 (30175632).
10) 4alpha-Methylzymosterol <=> 4alpha-Carboxy-5alpha-cholesta-8,24-dien-3beta-ol. 4alpha-Methylzymosterol + 6 Ferrocytochrome b5 + 3 Oxygen + 6 H+ <=> 4alpha-Carboxy-5alpha-cholesta-8,24-dien-3beta-ol + 6 Ferricytochrome b5 + 4 H2O (R12403, EC 1.14.18.9). Catalysed by methylsterol monooxygenase: I206_100208.
11) 4alpha-Carboxy-5alpha-cholesta-8,24-dien-3beta-ol <=> Zymosterone. 4alpha-Carboxy-5alpha-cholesta-8,24-dien-3beta-ol + NADP+ <=> Zymosterone + NADPH + H+ + CO2 (R12404, EC 1.1.1.170). Catalysed by sterol-4alpha-carboxylate 3-dehydrogenase (decarboxylating): I206_101816.
12) Zymosterone <=> Zymosterol. Zymosterone + NADPH + H+ <=> Zymosterol + NADP+ (R12405, EC 1.1.1.270). Catalysed by 3-keto steroid reductase: I206_106459.
13) Zymosterol <=> Fecosterol. S-Adenosyl-L-methionine + Zymosterol <=> S-Adenosyl-L-homocysteine + Fecosterol (R04427, EC 2.1.1.41). Catalysed by sterol 24-C-methyltransferase: I206_103404 (30169961).
14) Fecosterol <=> Episterol (R07497). Catalysed by C-8 sterol isomerase: I206_106315 (30175486).
15) Episterol <=> 5-Dehydroepisterol. Episterol + 2 Ferrocytochrome b5 + Oxygen + 2 H+ <=> 5-Dehydroepisterol + 2 Ferricytochrome b5 + 2 H2O (R07491, EC 1.14.19.20). Catalysed by Delta7-sterol 5-desaturase: I206_101245 (30168446).
16) 5-Dehydroepisterol <=> Ergosta-5,7,22,24(28)-tetraen-3beta-ol. 5-Dehydroepisterol + NADPH + H+ + Oxygen <=> Ergosta-5,7,22,24(28)-tetraen-3beta-ol + NADP+ + 2 H2O (R07506, EC 1.14.19.41). Catalysed by sterol 22-desaturase: I206_107142 (30173683).
17) Ergosta-5,7,22,24(28)-tetraen-3beta-ol <=> Ergosterol. Ergosterol + NADP+ <=> Ergosta-5,7,22,24(28)-tetraen-3beta-ol + NADPH + H+ (R05641, EC 1.3.1.71). Catalysed by Delta24(24(1))-sterol reductase: I206_100436 (30169260).
18) Ergosterol <=> Vitamin D2. Ergosterol + hn <=> Vitamin D2 (R03677). Non-enzymatic.

Reaction sequence 4
1) Acetyl-CoA + Oxaloacetate <=> Citrate. Citrate + CoA <=> Acetyl-CoA + H2O + Oxaloacetate (R00351, EC 2.3.3.1). Catalysed by citrate synthase: I206_104350 (30172441).
2) Citrate <=> Isocitrate. Citrate <=> cis-Aconitate + H2O (R01325, EC 4.2.1.3). Catalysed by aconitate hydratase: I206_104768 (30170675). Then: Isocitrate <=> cis-Aconitate + H2O (R01900, EC 4.2.1.3). Catalysed by aconitate hydratase: I206_104768. Alternatively: Citrate <=> Isocitrate (R01324, EC 4.2.1.3). Catalysed by aconitate hydratase: I206_104768.
3) Isocitrate <=> 2-Oxoglutarate. Isocitrate + NADP+ <=> Oxalosuccinate + NADPH + H+ (R01899, EC 1.1.1.42). Catalysed by isocitrate dehydrogenase: I206_103249 (30170114). Then: Oxalosuccinate <=> 2-Oxoglutarate + CO2 (R00268, EC 1.1.1.42). Catalysed by isocitrate dehydrogenase: I206_103249. Alternatively: Isocitrate + NADP+ <=> 2-Oxoglutarate + CO2 + NADPH + H+ (R00267, EC 1.1.1.42). Catalysed by isocitrate dehydrogenase: I206_103249. Alternatively: Isocitrate + NAD+ <=> 2-Oxoglutarate + CO2 + NADH + H+ (R00709, EC 1.1.1.41). Catalysed by isocitrate dehydrogenase (NAD+): I206_101201 (30168491), I206_102059 (30175217).
4) 2-Oxoglutarate + Enzyme N6-(lipoyl)lysine => [Dihydrolipoyllysine-residue succinyltransferase] S-succinyldihydrolipoyllysine. 2-Oxoglutarate + Thiamin diphosphate <=> 3-Carboxy-1-hydroxypropyl-ThPP + CO2 (R00621, EC 1.2.4.2). Catalysed by 2-oxoglutarate dehydrogenase E1 component: I206_103504 (30169861). Then: 3-Carboxy-1-hydroxypropyl-ThPP + Enzyme N6-(lipoyl)lysine <=> [Dihydrolipoyllysine-residue succinyltransferase] S-succinyldihydrolipoyllysine + Thiamin diphosphate (R03316, EC 1.2.4.2). Catalysed by 2-oxoglutarate dehydrogenase E1 component: I206_103504. Alternatively: 2-Oxoglutarate + Enzyme N6-(lipoyl)lysine <=> [Dihydrolipoyllysine-residue succinyltransferase] S-succinyldihydrolipoyllysine + CO2 (R01700, EC 1.2.4.2). Catalysed by 2-oxoglutarate dehydrogenase E1 component: I206_103504.
5) [Dihydrolipoyllysine-residue succinyltransferase] S-succinyldihydrolipoyllysine => Succinyl-CoA + Enzyme N6-(dihydrolipoyl)lysine. Succinyl-CoA + Enzyme N6-(dihydrolipoyl)lysine <=> CoA + [Dihydrolipoyllysine-residue succinyltransferase] S-succinyldihydrolipoyllysine (R02570, EC 2.3.1.61). Catalysed by 2-oxoglutarate dehydrogenase E2 component (dihydrolipoamide succinyltransferase): I206_103592 (30169774).
6) Enzyme N6-(dihydrolipoyl)lysine <=> Enzyme N6-(lipoyl)lysine. Enzyme N6-(dihydrolipoyl)lysine + NAD+ <=> Enzyme N6-(lipoyl)lysine + NADH + H+ (R07618, EC 1.8.1.4). Catalysed by dihydrolipoyl dehydrogenase: I206_101606 (30174793).
7) Succinyl-CoA <=> Succinate. GTP + Succinate + CoA <=> GDP + Orthophosphate + Succinyl-CoA (R00432, EC 6.2.1.4). Catalysed by succinyl-CoA synthetase alpha subunit: I206_105292 (30172168); succinyl-CoA synthetase beta subunit: I206_106343 (30175514). Alternatively: ITP + Succinate + CoA <=> IDP + Orthophosphate + Succinyl-CoA (R00727, EC 6.2.1.4). Catalysed by succinyl-CoA synthetase alpha subunit: I206_105292; succinyl-CoA synthetase beta subunit: I206_106343.
8) Succinate <=> Fumarate. Quinone + Succinate <=> Hydroquinone + Fumarate (R02164, EC 1.3.5.1). Catalysed by succinate dehydrogenase (ubiquinone) flavoprotein subunit: I206_105869 (30173058); succinate dehydrogenase (ubiquinone) iron-sulfur subunit: I206_107629 (30174331); succinate dehydrogenase (ubiquinone) cytochrome b560 subunit: I206_104072 (30172721); succinate dehydrogenase (ubiquinone) membrane anchor subunit: I206_103637 (30169730).
9) Fumarate <=> (S)-Malate. (S)-Malate <=> Fumarate + H2O (R01082, EC 4.2.1.2). Catalysed by fumarate hydratase, class II: I206_102709 (30171432).
10) (S)-Malate <=> Oxaloacetate. (S)-Malate + NAD+ <=> Oxaloacetate + NADH + H+ (R00342, EC 1.1.1.37). Catalysed by malate dehydrogenase: I206_107630 (30174332), I206_107690 (30174393).

Reaction sequence 5
1) beta-D-Glucose 6-phosphate <=> D-Glucono-1,5-lactone 6-phosphate. beta-D-Glucose 6-phosphate + NADP+ <=> D-Glucono-1,5-lactone 6-phosphate + NADPH + H+ (R02736, EC 1.1.1.363, 1.1.1.49). Catalysed by glucose-6-phosphate 1-dehydrogenase: I206_105448 (30172015). Alternatively: beta-D-Glucose 6-phosphate + NAD+ <=> D-Glucono-1,5-lactone 6-phosphate + NADH + H+ (R10907, EC 1.1.1.363). Catalysed by glucose-6-phosphate 1-dehydrogenase: I206_105448.
2) D-Glucono-1,5-lactone 6-phosphate <=> 6-Phospho-D-gluconate. D-Glucono-1,5-lactone 6-phosphate + H2O <=> 6-Phospho-D-gluconate (R02035, EC 3.1.1.31). Catalysed by 6-phosphogluconolactonase: I206_104796 (30170704), I206_105581 (30171885).
3) 6-Phospho-D-gluconate <=> D-Ribulose 5-phosphate. 6-Phospho-D-gluconate + NADP+ <=> D-Ribulose 5-phosphate + CO2 + NADPH + H+ (R01528, EC 1.1.1.44). Catalysed by 6-phosphogluconate dehydrogenase: I206_100558 (30169136), I206_100298 (30169396). Alternatively: 6-Phospho-D-gluconate + NAD+ <=> D-Ribulose 5-phosphate + CO2 + NADH + H+ (R10221, EC 1.1.1.343). Catalysed by 6-phosphogluconate dehydrogenase: I206_100558, I206_100298.
4) D-Ribulose 5-phosphate <=> D-Xylulose 5-phosphate (R01529, EC 5.1.3.1). Catalysed by ribulose-phosphate 3-epimerase: I206_106558 (30175920).
5) From the product of step 3: D-Ribulose 5-phosphate <=> D-Ribose 5-phosphate. D-Ribose 5-phosphate <=> D-Ribulose 5-phosphate (R01056, EC 5.3.1.6). Catalysed by ribose 5-phosphate isomerase A: I206_101475 (30174921); ribose 5-phosphate isomerase B: I206_106573 (30175905).
6) D-Ribose 5-phosphate + D-Xylulose 5-phosphate <=> Sedoheptulose 7-phosphate + D-Glyceraldehyde 3-phosphate. Sedoheptulose 7-phosphate + D-Glyceraldehyde 3-phosphate <=> D-Ribose 5-phosphate + D-Xylulose 5-phosphate (R01641, EC 2.2.1.1). Catalysed by transketolase: I206_101699 (30174701).
7) Sedoheptulose 7-phosphate + D-Glyceraldehyde 3-phosphate <=> D-Erythrose 4-phosphate + D-Fructose 6-phosphate (R08575, EC 2.2.1.2). Catalysed by transaldolase: I206_100910 (30168785), I206_103087 (30170278).
8) D-Erythrose 4-phosphate + D-Xylulose 5-phosphate <=> D-Fructose 6-phosphate + D-Glyceraldehyde 3-phosphate. D-Fructose 6-phosphate + D-Glyceraldehyde 3-phosphate <=> D-Erythrose 4-phosphate + D-Xylulose 5-phosphate (R01067, EC 2.2.1.1). Catalysed by transketolase: I206_101699.
9) D-Fructose 6-phosphate <=> alpha-D-Glucose 6-phosphate. alpha-D-Glucose 6-phosphate <=> D-Fructose 6-phosphate (R13199, EC 5.3.1.9). Catalysed by glucose-6-phosphate isomerase: I206_103273 (30170090).
10) alpha-D-Glucose 6-phosphate <=> beta-D-Glucose 6-phosphate (R02739, EC 5.1.3.15, 5.3.1.9). Catalysed by glucose-6-phosphate 1-epimerase: I206_100560 (30169134); glucose-6-phosphate isomerase: I206_103273.

Reaction sequence 6
1) Pyruvate <=> (S)-2-Acetolactate. (S)-2-Acetolactate + CO2 <=> 2 Pyruvate (R00226, EC 2.2.1.6). Catalysed by acetolactate synthase I/II/III large subunit: I206_104222 (30172569); acetolactate synthase I/III small subunit: I206_104864 (30170773).
2) (S)-2-Acetolactate <=> 3-Hydroxy-3-methyl-2-oxobutanoic acid (R05071, EC 1.1.1.86). Catalysed by ketol-acid reductoisomerase: I206_107076 (30173749).
3) 3-Hydroxy-3-methyl-2-oxobutanoic acid => (R)-2,3-Dihydroxy-3-methylbutanoate. (R)-2,3-Dihydroxy-3-methylbutanoate + NADP+ <=> 3-Hydroxy-3-methyl-2-oxobutanoic acid + NADPH + H+ (R04440, EC 1.1.1.86). Catalysed by ketol-acid reductoisomerase: I206_107076.
  Alternative to steps 2-3: (S)-2-Acetolactate => (R)-2,3-Dihydroxy-3-methylbutanoate. (R)-2,3-Dihydroxy-3-methylbutanoate + NADP+ <=> (S)-2-Acetolactate + NADPH + H+ (R04439, EC 1.1.1.86). Catalysed by ketol-acid reductoisomerase: I206_107076.
4) (R)-2,3-Dihydroxy-3-methylbutanoate <=> 3-Methyl-2-oxobutanoic acid. (R)-2,3-Dihydroxy-3-methylbutanoate <=> 3-Methyl-2-oxobutanoic acid + H2O (R04441, EC 4.2.1.9). Catalysed by dihydroxy-acid dehydratase: I206_102854 (30171575).
5) 3-Methyl-2-oxobutanoic acid <=> L-Valine. L-Valine + 2-Oxoglutarate <=> 3-Methyl-2-oxobutanoic acid + L-Glutamate (R01214, EC 2.6.1.42). Catalysed by branched-chain amino acid aminotransferase: I206_101320 (30168373), I206_105030 (30170939), I206_106267 (30173462).
6) New starting compound: 2-Oxobutanoate <=> (S)-2-Aceto-2-hydroxybutanoate. Pyruvate + 2-Oxobutanoate <=> (S)-2-Aceto-2-hydroxybutanoate + CO2 (R08648, EC 2.2.1.6). Catalysed by acetolactate synthase I/II/III large subunit: I206_104222; acetolactate synthase I/III small subunit: I206_104864.
7) (S)-2-Aceto-2-hydroxybutanoate <=> (R)-3-Hydroxy-3-methyl-2-oxopentanoate (R05069, EC 1.1.1.86). Catalysed by ketol-acid reductoisomerase: I206_107076.
8) (R)-3-Hydroxy-3-methyl-2-oxopentanoate => (R)-2,3-Dihydroxy-3-methylpentanoate. (R)-2,3-Dihydroxy-3-methylpentanoate + NADP+ <=> (R)-3-Hydroxy-3-methyl-2-oxopentanoate + NADPH + H+ (R05068, EC 1.1.1.86). Catalysed by ketol-acid reductoisomerase: I206_107076.
9) (R)-2,3-Dihydroxy-3-methylpentanoate <=> (S)-3-Methyl-2-oxopentanoic acid. (R)-2,3-Dihydroxy-3-methylpentanoate <=> (S)-3-Methyl-2-oxopentanoic acid + H2O (R05070, EC 4.2.1.9). Catalysed by dihydroxy-acid dehydratase: I206_102854.
10) (S)-3-Methyl-2-oxopentanoic acid <=> L-Isoleucine. L-Isoleucine + 2-Oxoglutarate <=> (S)-3-Methyl-2-oxopentanoic acid + L-Glutamate (R02199, EC 2.6.1.42). Catalysed by branched-chain amino acid aminotransferase: I206_101320, I206_105030, I206_106267.

Reaction sequence 7
1) 5-Phospho-alpha-D-ribose 1-diphosphate <=> 1-(5-Phospho-D-ribosyl)-ATP. 1-(5-Phospho-D-ribosyl)-ATP + Diphosphate <=> ATP + 5-Phospho-alpha-D-ribose 1-diphosphate (R01071, EC 2.4.2.17). Catalysed by ATP phosphoribosyltransferase: I206_101608 (30174791).
2) 1-(5-Phospho-D-ribosyl)-ATP <=> Phosphoribosyl-AMP. 1-(5-Phospho-D-ribosyl)-ATP + H2O <=> Phosphoribosyl-AMP + Diphosphate (R04035, EC 3.6.1.31). Catalysed by phosphoribosyl-ATP pyrophosphohydrolase / phosphoribosyl-AMP cyclohydrolase / histidinol dehydrogenase: I206_104549 (30170451).
3) Phosphoribosyl-AMP <=> 5-(5-Phospho-D-ribosylaminoformimino)-1-(5-phosphoribosyl)-imidazole-4-carboxamide. Phosphoribosyl-AMP + H2O <=> 5-(5-Phospho-D-ribosylaminoformimino)-1-(5-phosphoribosyl)-imidazole-4-carboxamide (R04037, EC 3.5.4.19). Catalysed by phosphoribosyl-ATP pyrophosphohydrolase / phosphoribosyl-AMP cyclohydrolase / histidinol dehydrogenase: I206_104549.
4) 5-(5-Phospho-D-ribosylaminoformimino)-1-(5-phosphoribosyl)-imidazole-4-carboxamide <=> N-(5'-Phospho-D-1'-ribulosylformimino)-5-amino-1-(5''-phospho-D-ribosyl)-4-imidazolecarboxamide (R04640, EC 5.3.1.16). Catalysed by phosphoribosylformimino-5-aminoimidazole carboxamide ribotide isomerase: I206_103537 (30169828).
5) N-(5'-Phospho-D-1'-ribulosylformimino)-5-amino-1-(5''-phospho-D-ribosyl)-4-imidazolecarboxamide <=> D-erythro-1-(Imidazol-4-yl)glycerol 3-phosphate. N-(5'-Phospho-D-1'-ribulosylformimino)-5-amino-1-(5''-phospho-D-ribosyl)-4-imidazolecarboxamide + L-Glutamine <=> D-erythro-1-(Imidazol-4-yl)glycerol 3-phosphate + 1-(5'-Phosphoribosyl)-5-amino-4-imidazolecarboxamide + L-Glutamate (R04558, EC 4.3.2.10). Catalysed by imidazole glycerol-phosphate synthase: I206_106351 (30175522).
6) D-erythro-1-(Imidazol-4-yl)glycerol 3-phosphate <=> 3-(Imidazol-4-yl)-2-oxopropyl phosphate. D-erythro-1-(Imidazol-4-yl)glycerol 3-phosphate <=> 3-(Imidazol-4-yl)-2-oxopropyl phosphate + H2O (R03457, EC 4.2.1.19). Catalysed by imidazoleglycerol-phosphate dehydratase: I206_102852 (30171573).
7) 3-(Imidazol-4-yl)-2-oxopropyl phosphate <=> L-Histidinol phosphate. L-Histidinol phosphate + 2-Oxoglutarate <=> 3-(Imidazol-4-yl)-2-oxopropyl phosphate + L-Glutamate (R03243, EC 2.6.1.9). Catalysed by histidinol-phosphate aminotransferase: I206_103378 (30169986).
8) L-Histidinol phosphate <=> L-Histidinol. L-Histidinol phosphate + H2O <=> L-Histidinol + Orthophosphate (R03013, EC 3.1.3.15). Catalysed by histidinol-phosphatase (PHP family): I206_100323 (30169371).
9) L-Histidinol <=> L-Histidinal. L-Histidinol + NAD+ <=> L-Histidinal + NADH + H+ (R03012, EC 1.1.1.23). Catalysed by phosphoribosyl-ATP pyrophosphohydrolase / phosphoribosyl-AMP cyclohydrolase / histidinol dehydrogenase: I206_104549.
10) L-Histidinal <=> L-Histidine. L-Histidinal + H2O + NAD+ <=> L-Histidine + NADH + H+ (R01163, EC 1.1.1.23). Catalysed by phosphoribosyl-ATP pyrophosphohydrolase / phosphoribosyl-AMP cyclohydrolase / histidinol dehydrogenase: I206_104549.

Reaction sequence 8
1) 2-Oxoglutarate + Acetyl-CoA <=> (R)-2-Hydroxybutane-1,2,4-tricarboxylate. Acetyl-CoA + H2O + 2-Oxoglutarate <=> (R)-2-Hydroxybutane-1,2,4-tricarboxylate + CoA (R00271, EC 2.3.3.14). Catalysed by homocitrate synthase: I206_101644 (30174755).
2) (R)-2-Hydroxybutane-1,2,4-tricarboxylate <=> (Z)-But-1-ene-1,2,4-tricarboxylate. (R)-2-Hydroxybutane-1,2,4-tricarboxylate <=> (Z)-But-1-ene-1,2,4-tricarboxylate + H2O (R03444, EC 4.2.1.-). Catalysed by homoaconitase: I206_106753 (30175728).
3) (Z)-But-1-ene-1,2,4-tricarboxylate <=> Homoisocitrate. Homoisocitrate <=> (Z)-But-1-ene-1,2,4-tricarboxylate + H2O (R04371, EC 4.2.1.36). Catalysed by homoaconitate hydratase: I206_100765 (30168931).
4) Homoisocitrate <=> 2-Oxoadipate. Homoisocitrate + NAD+ <=> 2-Oxoadipate + CO2 + NADH + H+ (R01934, EC 1.1.1.87). Catalysed by homoisocitrate dehydrogenase: I206_104809 (30170717).
5) 2-Oxoadipate <=> L-2-Aminoadipate. L-2-Aminoadipate + 2-Oxoglutarate <=> 2-Oxoadipate + L-Glutamate (R01939, EC 2.6.1.39). Catalysed by aromatic amino acid aminotransferase I / 2-aminoadipate transaminase: I206_103345 (30170018), I206_106271 (30173466), I206_106388 (30175561).
6) L-2-Aminoadipate <=> L-2-Aminoadipate adenylate. L-2-Aminoadipate + ATP <=> L-2-Aminoadipate adenylate + Diphosphate (R03098, EC 1.2.1.95). Catalysed by L-2-aminoadipate reductase: I206_105184 (30172276).
7) L-2-Aminoadipate adenylate <=> alpha-Aminoadipoyl-S-acyl enzyme. L-2-Aminoadipate adenylate + Holo-Lys2 <=> alpha-Aminoadipoyl-S-acyl enzyme + AMP (R04863, EC 1.2.1.95). Catalysed by L-2-aminoadipate reductase: I206_105184.

This pathway is Metabolic pathways - Kwoniella pini.
KEGG pathway kpin01100
Class: Pathway map
